One subsystem of Lreu_ca_gp (Lactobacillus_reuteri_MM41A_GEM), a genome-scale metabolic model of Limosilactobacillus reuteri: 10 reactions and 10 genes.
The model file names no subsystems; reactions are grouped by the subsystem or pathway that their identifiers have in BiGG, VMH, KEGG or MetaCyc, so a group may be only a fragment of its pathway.

- L-Aspartate 4-semialdehyde + NADP+ + Phosphate ⇌ 4-Phospho-L-aspartate + H+ + NADPH in the cytosol. Aspartate-semialdehyde dehydrogenase (EC 1.2.1.11), encoded by G_MBLCLPDI_00700.
- L-Aspartate + ATP ⇌ 4-Phospho-L-aspartate + ADP in the cytosol. Aspartate kinase (EC 2.7.2.4), encoded by G_MBLCLPDI_00693.
- L-Allo-threonine + NADP+ ⇌ L-2-Amino-3-oxobutanoate + H+ + NADPH in the cytosol. L-allo-threonine dehydrogenase (EC 1.1.1.381), encoded by G_MBLCLPDI_00742.
- L-Aspartate 4-semialdehyde + Pyruvate → 2,3-Dihydrodipicolinate + H+ + 2 H2O in the cytosol. Dihydrodipicolinate synthase, encoded by G_MBLCLPDI_00697.
- 2,3-Dihydrodipicolinate + H+ + NADPH → NADP+ + 2,3,4,5-Tetrahydrodipicolinate in the cytosol. Dihydrodipicolinate reductase (NADPH) (EC 1.3.1.26), encoded by G_MBLCLPDI_00698.
- H2O + Succinyl-CoA + 2,3,4,5-Tetrahydrodipicolinate → CoA + N-Succinyl-2-L-amino-6-oxoheptanedioate in the cytosol. Tetrahydrodipicolinate succinylase (EC 2.3.1.117), no gene assigned.
- 2-Oxoglutarate + N-Succinyl-LL-2,6-diaminoheptanedioate ⇌ L-Glutamate + N-Succinyl-2-L-amino-6-oxoheptanedioate in the cytosol. Succinyldiaminopimelate transaminase (EC 2.6.1.17), no gene assigned.
- H2O + N-Succinyl-LL-2,6-diaminoheptanedioate → LL-2,6-Diaminoheptanedioate + Succinate in the cytosol. Succinyl-diaminopimelate desuccinylase (EC 3.5.1.18), encoded by G_MBLCLPDI_00408 or G_MBLCLPDI_01428 or G_MBLCLPDI_01703.
- LL-2,6-Diaminoheptanedioate ⇌ Meso-2,6-Diaminoheptanedioate in the cytosol. Diaminopimelate epimerase (EC 5.1.1.7), encoded by G_MBLCLPDI_00692.
- Meso-2,6-Diaminoheptanedioate + H+ → CO2 + L-Lysine in the cytosol. Diaminopimelate decarboxylase (EC 4.1.1.20), encoded by G_MBLCLPDI_00694.

Subsystem: Threonine and Lysine Metabolism